One subsystem of iCZ843_M_2 (abzuniga22/gem3), a genome-scale metabolic model of an organism or community that the file does not name: 3 reactions and 4 genes.
The model file names no subsystems; reactions are grouped by the subsystem or pathway that their identifiers have in BiGG, VMH, KEGG or MetaCyc, so a group may be only a fragment of its pathway.

1. Pyridoxal:oxygen 4-oxidoreductase, EC 1.2.3.8
   H2O + O2 + Pyridoxal → 4-Pyridoxate + H+ + Hydrogen peroxide  (cytoplasm)

2. Pyridoxine:oxygen oxidoreductase (deaminating), EC 1.1.3.12, 1.4.3.5
   O2 + Pyridoxine → Hydrogen peroxide + Pyridoxal  (cytoplasm)
   Genes: (maker_Scaffold_591-augustus-gene-0.61) or (maker_Scaffold_593-augustus-gene-0.84)

3. Pyridoxine:NADP+ 4-oxidoreductase, EC 1.1.1.65
   H+ + NADPH + Pyridoxal ⇌ NADP+ + Pyridoxine  (cytoplasm)
   Genes: augustus_masked_Scaffold_141-abinit-gene-0.10 or maker_Scaffold_311-augustus-gene-0.71

Genes: maker_Scaffold_591-augustus-gene-0.61, maker_Scaffold_593-augustus-gene-0.84, augustus_masked_Scaffold_141-abinit-gene-0.10, maker_Scaffold_311-augustus-gene-0.71

Subsystem: Vitamin B6 metabolism